BL (cumbof/muODE): methylerythritol phosphate pathway II
Organism: an organism or community that the file does not name
14 reactions and 7 genes.

- CTP + 2-C-methyl-D-erythritol4-phosphate <-> PPi + 4--cytidine5-diphospho-2-C-methyl-D-erythritol in the cytosol. CTP: 2-C-Methyl-D-erythritol 4-phosphate cytidylyltransferase (EC 2.7.7.60), encoded by CP001095_1_350.
- ATP + 4--cytidine5-diphospho-2-C-methyl-D-erythritol -> H+ + ADP + 2-phospho-4--cytidine5-diphospho-2-C-methyl-D-erythritol in the cytosol. ATP:4-(Cytidine 5'-diphospho)-2-C-methyl-D-erythritol 2-phosphotransferase (EC 2.7.1.148), encoded by CP001095_1_2551.
- 2-phospho-4--cytidine5-diphospho-2-C-methyl-D-erythritol -> CMP + 2-C-methyl-D-erythritol2-4-cyclodiphosphate in the cytosol. 2-Phospho-4-(cytidine 5'-diphospho)-2-C-methyl-D-erythritol CMP-lyase (cyclizing) (EC 4.6.1.12), encoded by CP001095_1_1811.
- 2-C-methyl-D-erythritol2-4-cyclodiphosphate + Protein dithiol -> H2O + 1-Hydroxy-2-methyl-2-butenyl 4-diphosphate + Protein disulfide in the cytosol. (E)-4-hydroxy-3-methylbut-2-en-1-yl-diphosphate:protein-disulfide (EC 1.17.7.1), encoded by CP001095_1_781.
- H+ + NADPH + 1-Hydroxy-2-methyl-2-butenyl 4-diphosphate -> H2O + NADP + Isopentenyldiphosphate in the cytosol. isopentenyl-diphosphate:NAD(P)+ oxidoreductase (EC 1.17.7.4), encoded by CP001095_1_898.
- Isopentenyldiphosphate <-> DMAPP in the cytosol. Isopentenyl-diphosphate delta3-delta2-isomerase (EC 5.3.3.2), no gene assigned.
- H2O + NAD + DMAPP -> H+ + NADH + 1-Hydroxy-2-methyl-2-butenyl 4-diphosphate in the cytosol. 1-hydroxy-2-methyl-2-(E)-butenyl 4-diphosphate reductase (dmpp) (EC 1.17.7.4), encoded by CP001095_1_898.
- H+ + NADPH + 1-Hydroxy-2-methyl-2-butenyl 4-diphosphate -> H2O + NADP + DMAPP in the cytosol. dimethyallyl diphosphate:NADP+ oxidoreductase (EC 1.17.7.4), encoded by CP001095_1_898.
- H+ + NADH + 1-Hydroxy-2-methyl-2-butenyl 4-diphosphate -> H2O + NAD + Isopentenyldiphosphate in the cytosol. isopentenyl-diphosphate:NAD+ oxidoreductase (EC 1.17.7.4), encoded by CP001095_1_898.
- 2 H+ + 2-C-methyl-D-erythritol2-4-cyclodiphosphate + 2 Reducedferredoxin -> H2O + 1-Hydroxy-2-methyl-2-butenyl 4-diphosphate + 2 Oxidizedferredoxin in the cytosol. (E)-4-hydroxy-3-methylbut-2-enyl-diphosphate synthase (EC 1.17.7.3), encoded by CP001095_1_781.
- H+ + Pyruvate + Glyceraldehyde3-phosphate -> CO2 + 1-deoxy-D-xylulose5-phosphate in the cytosol. 1-Deoxy-D-xylulose-5-phosphate pyruvate-lyase (carboxylating) (EC 2.2.1.7), encoded by CP001095_1_2046.
- NADP + 2-C-methyl-D-erythritol4-phosphate <-> H+ + NADPH + 1-deoxy-D-xylulose5-phosphate in the cytosol. 1-Deoxy-D-xylulose-5-phosphate isomeroreductase (EC 1.1.1.267), encoded by CP001095_1_780.
- Acetyl-CoA + dTDP-4-amino-4,6-dideoxy-D-galactose -> H+ + CoA + dTDP-4-acetamido-4,6-dideoxy-D-galactose in the cytosol. dTDP-4-amino-4,6-dideoxy-D-glucose acetyltransferase (EC 4.6.1.12), encoded by CP001095_1_1811.
- Isopentenyl phosphate <-> DMAP in the cytosol. Isopentenyl phosphate isomerase (EC 5.3.3.2), no gene assigned.

Genes: CP001095_1_350, CP001095_1_2551, CP001095_1_2046, CP001095_1_1811, CP001095_1_780, CP001095_1_898, CP001095_1_781